1,2-propanediol biosynthesis from lactate (engineered) in an organism or community that the file does not name
Subsystem of agita_genomic (mishakula-group/Dechloromonas_agitata_GSM), a genome-scale metabolic model of an organism or community that the file does not name. It holds 3 reactions and 1 gene.
The model file names no subsystems; reactions are grouped by the subsystem or pathway that their identifiers have in BiGG, VMH, KEGG or MetaCyc, so a group may be only a fragment of its pathway.

1. Propane-1,2-diol:NAD+ 1-oxidoreductase, EC 1.1.1.21, 1.1.1.139
   1,2-Propanediol0 + NADP0 → H+0 + L-Lactaldehyde0 + NADPH0  (agitata_c)
   Genes: agitata_NZ_KI912532_1_2258826_2259962 Closed in the default model.

2. Propane-1,2-diol:NAD+ 1-oxidoreductase, EC 1.1.1.21, 1.1.1.139
   (S)-Propane-1,2-diol0 + NADP0 → H+0 + L-Lactaldehyde0 + NADPH0  (agitata_c)
   Genes: agitata_NZ_KI912532_1_2258826_2259962 Closed in the default model.

3. Propane-1,2-diol:NAD+ 1-oxidoreductase, EC 1.1.1.21, 1.1.1.139
   (R)-1,2-Propanediol0 + NADP0 → H+0 + D-Lactaldehyde0 + NADPH0  (agitata_c)
   Genes: agitata_NZ_KI912532_1_2258826_2259962 Closed in the default model.